One subsystem of P1_B12 (Mvgnu/glyclact), a genome-scale metabolic model of an organism or community that the file does not name: 3 reactions and 2 genes.
The model file names no subsystems; reactions are grouped by the subsystem or pathway that their identifiers have in BiGG, VMH, KEGG or MetaCyc, so a group may be only a fragment of its pathway.

1. ABG4t2
   4-aminobenzoate-glutamate [extracellular space] + H+ [extracellular space] → 4-aminobenzoate-glutamate [cytosol] + H+ [cytosol]
   Genes: BKBDPBAP_03452

2. Chorismate transport inout via proton symport
   Chorismate [extracellular space] + H+ [extracellular space] → Chorismate [cytosol] + H+ [cytosol]

3. D sorbitol transport in via proton symport
   H+ [extracellular space] + D-Sorbitol [extracellular space] → H+ [cytosol] + D-Sorbitol [cytosol]
   Genes: BKBDPBAP_03257

Subsystem: Secondary transporters